One subsystem of AGORA2 Enterococcus faecium D344SRF, a genome-scale metabolic model of Enterococcus faecium D344SRF, version 2.01: 6 reactions and 8 genes.

- D-Glutamate <=> 5-Oxo-D-proline + H2O in the cytosol. D-Glutamate hydro-lyase (cyclizing), encoded by EDAG_RS12685 or WP_002317646.1.
- D-Glutamate <=> L-glutamate in the cytosol. glutamate racemase (EC 5.1.1.3), encoded by 565665.3.902.peg. MetaNetX MNXR31606.
- 2-Oxoglutarate + L-alanine <=> L-glutamate + Pyruvate in the cytosol. L-Alanine Transaminase (EC 2.6.1.2), encoded by 565665.3.838.peg. Rhea 19456; KEGG R00258; MetaNetX MNXR95698.
- ATP + L-glutamate + H+ <=> ADP + L-Glutamyl 1-phosphate in the cytosol. ATP:L-glutamate 1-phosphotransferase, encoded by EDAG_RS13380 or E6A31_RS09165 [WP_002295135.1].
- ATP + L-glutamate + Ammonium => ADP + L-glutamine + H+ + phosphate in the cytosol. Glutamine Synthetase (EC 6.3.1.2), encoded by 565665.3.1617_18.peg. Rhea 16172; KEGG R00253; MetaNetX MNXR100024.
- L-glutamate + H2O + NADP+ <=> 2-Oxoglutarate + H+ + NADPH + Ammonium in the cytosol. glutamate dehydrogenase (NADP) (EC 1.4.1.4), encoded by 565665.3.1255_8.peg. MetaNetX MNXR82980.

Genes: 565665.3.838.peg, EDAG_RS13380, E6A31_RS09165, 565665.3.1617_18.peg, 565665.3.1255_8.peg, EDAG_RS12685, WP_002317646.1, 565665.3.902.peg

Subsystem: Glutamate metabolism